# Methylglyoxal Degradation II (SMP0530283)

Organism: Bacteroides sp. 2_1_33B
Category: Metabolite Pathway / Metabolic
Propagated by homology from SMP0002096

## Summary
The most common pathway for methylglyoxal detoxification is the glyoxalase system, which is composed of two enzymes that together convert methylglyoxal to (R)-lactate in the presence of glutathione. However, in E. coli, a single enzyme, glyoxalase III, catalyzes this conversion in a single step without involvement of glutathione. Activity of glyoxalase III increases at the transition to stationary phase and expression is dependent on RpoS, suggesting that this pathway may be important during stationary phase. (EcoCyc)